Cardiolipin Biosynthesis CL(12:0/13:0/18:2(9Z,11Z)/i-19:0) (SMP0263995)

Organism: Mus musculus
Category: Metabolite Pathway / Metabolic

Summary:
Cardiolipin (CL) is an important component of the inner mitochondrial membrane where it constitutes about 20% of the total lipid composition. It is essential for the optimal function of numerous enzymes that are involved in mitochondrial energy metabolism (Wikipedia). Cardiolipin biosynthesis occurs mainly in the mitochondria, but there also exists an alternative synthesis route for CDP-diacylglycerol that takes place in the endoplasmic reticulum. This second route may supplement this pathway. All membrane-localized enzymes are coloured dark green in the image. First, dihydroxyacetone phosphate (or glycerone phosphate) from glycolysis is used by the cytosolic enzyme glycerol-3-phosphate dehydrogenase [NAD(+)] to synthesize sn-glycerol 3-phosphate. Second, the mitochondrial outer membrane enzyme glycerol-3-phosphate acyltransferase esterifies an acyl-group to the sn-1 position of sn-glycerol 3-phosphate to form 1-acyl-sn-glycerol 3-phosphate (lysophosphatidic acid or LPA). Third, the enzyme 1-acyl-sn-glycerol-3-phosphate acyltransferase converts LPA into phosphatidic acid (PA or 1,2-diacyl-sn-glycerol 3-phosphate) by esterifying an acyl-group to the sn-2 position of the glycerol backbone. PA is then transferred to the inner mitochondrial membrane to continue cardiolipin synthesis. Fourth, magnesium-dependent phosphatidate cytidylyltransferase catalyzes the conversion of PA into CDP-diacylglycerol. Fifth, CDP-diacylglycerol--glycerol-3-phosphate 3-phosphatidyltransferase synthesizes phosphatidylglycerophosphate (PGP). Sixth, phosphatidylglycerophosphatase and protein-tyrosine phosphatase dephosphorylates PGP to form phosphatidylglycerol (PG). Last, cardiolipin synthase catalyzes the synthesis of cardiolipin by transferring a phosphatidyl group from a second CDP-diacylglycerol to PG. It requires a divalent metal cation cofactor.

References:
PMID 3027100, PMID 3755721, PMID 3015943, PMID 1721057, PMID 16682971, PMID 16141072